Amino sugar and nucleotide sugar metabolism in an organism or community that the file does not name
Subsystem of bc1009 (lanl/metconsin), a genome-scale metabolic model of an organism or community that the file does not name. It holds 4 reactions and 1 gene.
The model file names no subsystems; reactions are grouped by the subsystem or pathway that their identifiers have in BiGG, VMH, KEGG or MetaCyc, so a group may be only a fragment of its pathway.

reaction | equation | compartment | EC | gene rule | PMID
rxn08044_c0: N-acetylmuramate 6-phosphate hydro-lyase (N-acetyl-D-glucosamine 6-phosphate forming) | H2O + MurNAc 6-phosphate <-> H+ + D-Lactate + N-Acetyl-D-glucosamine 6-phosphate | cytosol | 4.2.1.126 | BBIDGCOI_03464 | -
rxn01505_c0: N-Acetyl-D-glucosamine 1-phosphate 1,6-phosphomutase | N-Acetyl-D-glucosamine 6-phosphate -> N-Acetyl-D-glucosamine1-phosphate | cytosol | 5.4.2.3 | - | -
rxn00461_c0: Phosphoenolpyruvate:UDP-N-acetyl-D-glucosamine 1-carboxyvinyl-transferase | Phosphoenolpyruvate + UDP-N-acetylglucosamine -> UDP-N-acetylglucosamine enolpyruvate + Phosphate | cytosol | 2.5.1.7 | - | -
rxn02285_c0: UDP-N-acetylmuramate:NADP+ oxidoreductase | H+ + NADPH + UDP-N-acetylglucosamine enolpyruvate -> UDP-MurNAc + NADP | cytosol | 1.3.1.98, 1.1.1.158 | - | -